Generated by homology with MetaCyc database (JunGeng/Microbiota-D3): UDP-N-acetylmuramoyl-pentapeptide biosynthesis I (meso-diaminopimelate containing)
Organism: Ruminococcus champanellensis 18P13 = JCM 17042
5 reactions and 6 genes.

- L-glutamate <-> D-glutamate in the system. glutamate racemase (EC 5.1.1.3), encoded by murI [WP_041326597.1].
- ATP + UDP-N-acetyl-alpha-D-muramoyl-L-alanine + D-glutamate -> ADP + H+ + phosphate + UDP-N-acetyl-alpha-D-muramoyl-L-alanyl-D-glutamate in the system. UDP-N-acetylmuramoylalanine--D-glutamate ligase;UDP-N-acetylmuramoyl-L-alaninemdashD-glutamate ligase (EC 6.3.2.9), encoded by murD [WP_015558578.1].
- phosphoenolpyruvate + UDP-N-acetyl-alpha-D-glucosamine -> phosphate + UDP-N-acetyl-alpha-D-glucosamine-enolpyruvate in the system. UDP-N-acetylglucosamine 1-carboxyvinyltransferase;UDP-N-acetylglucosamine enolpyruvyl transferase (EC 2.5.1.7), encoded by murA [WP_015558507.1] or RUM_RS01020 [WP_041326197.1].
- NADPH + H+ + UDP-N-acetyl-alpha-D-glucosamine-enolpyruvate -> NADP+ + UDP-N-acetyl-alpha-D-muramate in the system. UDP-N-acetylenolpyruvylglucosamine reductase;UDP-N-acetylenolpyruvoylglucosamine reductase (EC 1.3.1.98), encoded by murB [WP_015558650.1].
- ATP + L-alanine + UDP-N-acetyl-alpha-D-muramate -> ADP + UDP-N-acetyl-alpha-D-muramoyl-L-alanine + H+ + phosphate in the system. UDP-N-acetylmuramatemdashL-alanine ligase;UDP-N-acetylmuramate--L-alanine ligase;UDP-N-acetylmuramoyl--L-alanine ligase (EC 6.3.2.8), encoded by murC [WP_015558065.1].